Nucleotide Metabolism in Escherichia coli (genome 562.61704)
Subsystem of BiGGr 562_61704, a genome-scale metabolic model of Escherichia coli (genome 562.61704). It holds 9 reactions and 9 genes.
The model file names no subsystems; reactions are grouped by the subsystem or pathway that their identifiers have in BiGG, VMH, KEGG or MetaCyc, so a group may be only a fragment of its pathway.

1. cytidine kinase (GTP) (CYTDK2_1)
   cytidine + GTP(4-) => cytidine 5'-monophosphate(2-) + GDP(3-) + hydron  (cytosol)
   Genes: DLCMBDNF_01819
   Rhea 28162

2. deoxyuridine phosphorylase (DURIPP_1)
   2'-deoxyuridine + phosphate <=> 2-deoxy-alpha-D-ribose 1-phosphate(2-) + uracil  (cytosol)
   Genes: DLCMBDNF_04084 or DLCMBDNF_04082
   Rhea 22824

3. purine-nucleoside phosphorylase (Deoxyadenosine) (PUNP2_1)
   2'-deoxyadenosine + phosphate <=> 2-deoxy-alpha-D-ribose 1-phosphate(2-) + adenine  (cytosol)
   Genes: DLCMBDNF_04082
   Rhea 27742

4. uridine kinase (ATP:Uridine) (URIK1_1)
   ATP(4-) + uridine => ADP(3-) + hydron + uridine 5'-monophosphate(2-)  (cytosol)
   Genes: DLCMBDNF_01819
   Rhea 16825

5. Nucleoside triphosphate pyrophosphorylase (gtp) (NTPP2_1)
   GTP(4-) + H2O => guanosine 5'-monophosphate(2-) + hydron + diphosphate(3-)  (cytosol)
   Genes: DLCMBDNF_03970 or DLCMBDNF_01064
   Rhea 29391

6. ADPribose diphosphatase (ADPRDP_1)
   ADP-D-ribose(2-) + H2O => adenosine 5'-monophosphate(2-) + 2 hydron + D-ribofuranose 5-phosphate(2-)  (cytosol)
   Genes: DLCMBDNF_00381 or DLCMBDNF_00725
   Rhea 10412

7. Nucleoside triphosphate pyrophosphorylase (itp) (NTPP9_1)
   H2O + ITP(4-) => hydron + IMP(2-) + diphosphate(3-)  (cytosol)
   Genes: DLCMBDNF_00876
   Rhea 29399

8. Nucleoside triphosphate pyrophosphorylase (xtp) (NTPP11_1)
   H2O + XTP(4-) => hydron + diphosphate(3-) + 5'-xanthylate(2-)  (cytosol)
   Genes: DLCMBDNF_00876
   Rhea 28610

9. pyridoxamine kinase (ATPX5P)
   ATP(4-) + pyridoxaminium(1+) => ADP(3-) + hydron + pyridoxamine 5'-phosphate(1-)  (cytosol)
   Genes: DLCMBDNF_01397
   Rhea 25104